Glycolysis and Gluconeogenesis in Ureaplasma parvum serovar 3
Subsystem of Ureaplasma parvum serovar 3 ATCC 700970 SEED model (ModelSEED/ProjectNotebooks), a genome-scale metabolic model of Ureaplasma parvum serovar 3. It holds 4 reactions and 4 genes.

- 2-Phospho-D-glycerate <-> H2O + Phosphoenolpyruvate in the cytosol. 2-Phospho-D-glycerate hydro-lyase (EC 4.2.1.11), encoded by peg.186.
- 2-Phospho-D-glycerate <-> 3-Phosphoglycerate in the cytosol. 2-Phospho-D-glycerate 2,3-phosphomutase (EC 5.4.2.1), encoded by peg.184.
- H2O + NADP + Glyceraldehyde3-phosphate <-> NADPH + 2 H+ + 3-Phosphoglycerate in the cytosol. D-glyceraldehyde 3-phosphate:NADP+ oxidoreductase (EC 1.2.1.9), encoded by peg.366.
- ATP + H+ + 3-Phosphoglycerate <-> ADP + 1,3-Bisphospho-D-glycerate in the cytosol. ATP:3-phospho-D-glycerate 1-phosphotransferase (EC 2.7.2.3), encoded by peg.283.